Organism: Homo sapiens
Category: Metabolic

## Description
A triglyceride (TG, triacylglycerol, TAG, or triacylglyceride) is an ester derived from glycerol and three fatty acids. Triglycerides are the main constituents of body fat in humans and other animals, as well as vegetable fat. They are also present in the blood to enable the bidirectional transference of adipose fat and blood glucose from the liver, and are a major component of human skin oils. (Wikipedia) De novo biosynthesis of triglycerides is also known as the phosphatidic acid pathway, and it is mainly associated with the liver and adipose tissue. All membrane-localized enzymes are coloured dark green in the image. First, dihydroxyacetone phosphate (or glycerone phosphate) from glycolysis is used by the cytosolic enzyme glycerol-3-phosphate dehydrogenase [NAD(+)] to synthesize sn-glycerol 3-phosphate. Second, the mitochondrial outer membrane enzyme glycerol-3-phosphate acyltransferase esterifies an acyl-group to the sn-1 position of sn-glycerol 3-phosphate to form 1-acyl-sn-glycerol 3-phosphate (lysophosphatidic acid or LPA). The next three steps are localized to the endoplasmic reticulum membrane. The enzyme 1-acyl-sn-glycerol-3-phosphate acyltransferase converts LPA into phosphatidic acid (1,2-diacyl-sn-glycerol 3-phosphate) by esterifying an acyl-group to the sn-2 position of the glycerol backbone. Next, magnesium-dependent phosphatidate phosphatase catalyzes the conversion of phosphatidic acid into diacylglycerol. Last, the enzyme diacylglycerol O-acyltransferase synthesizes triacylglycerol from diacylglycerol and a fatty acyl-CoA.

## Proteins
Glycerol-3-phosphate acyltransferase 1, mitochondrial (GPAM, Q9HCL2); Glycerol-3-phosphate dehydrogenase [NAD(+)], cytoplasmic (GPD1, P21695); 1-acyl-sn-glycerol-3-phosphate acyltransferase alpha (AGPAT1, Q99943); Diacylglycerol O-acyltransferase 1 (DGAT1, O75907); Phosphatidate phosphatase LPIN1 (LPIN1, Q14693)

## Metabolites
Arachidonyl-CoA; Coenzyme A; DG(22:2(13Z,16Z)/20:4(5Z,8Z,11Z,14Z)/0:0); Dihydroxyacetone phosphate; Docosadienoyl-CoA; Glycerol 3-phosphate; Hydrogen Ion; LPA(22:2(13Z,16Z)/0:0); NAD; NADH; PA(22:2(13Z,16Z)/20:4(5Z,8Z,11Z,14Z)); Phosphate; TG(22:2(13Z,16Z)/20:4(5Z,8Z,11Z,14Z)/18:3(9Z,12Z,15Z)); Water; alpha-Linolenoyl-CoA

## Steps
1. NADH + Dihydroxyacetone phosphate + Hydrogen Ion => NAD + Glycerol 3-phosphate; catalysed by Glycerol-3-phosphate dehydrogenase [NAD(+)], cytoplasmic (GPD1)
2. Docosadienoyl-CoA + Glycerol 3-phosphate => Coenzyme A + LPA(22:2(13Z,16Z)/0:0); catalysed by Glycerol-3-phosphate acyltransferase 1, mitochondrial (GPAM)
3. Arachidonyl-CoA + LPA(22:2(13Z,16Z)/0:0) => Coenzyme A + PA(22:2(13Z,16Z)/20:4(5Z,8Z,11Z,14Z)); catalysed by 1-acyl-sn-glycerol-3-phosphate acyltransferase alpha (AGPAT1)
4. Water + PA(22:2(13Z,16Z)/20:4(5Z,8Z,11Z,14Z)) => DG(22:2(13Z,16Z)/20:4(5Z,8Z,11Z,14Z)/0:0) + Phosphate; catalysed by Phosphatidate phosphatase LPIN1 (LPIN1)
5. alpha-Linolenoyl-CoA + DG(22:2(13Z,16Z)/20:4(5Z,8Z,11Z,14Z)/0:0) => Coenzyme A + TG(22:2(13Z,16Z)/20:4(5Z,8Z,11Z,14Z)/18:3(9Z,12Z,15Z)); catalysed by Diacylglycerol O-acyltransferase 1 (DGAT1)

## Linked pathways
Glycolysis via Dihydroxyacetone phosphate

## References
PMID 18238778, PMID 21873652, PMID 16214399, PMID 8944226, PMID 24549054, PMID 7772607, PMID 14702039, PMID 17974005

Pathway: De Novo Triacylglycerol Biosynthesis TG(22:2(13Z,16Z)/20:4(5Z,8Z,11Z,14Z)/18:3(9Z,12Z,15Z)) (SMP0025132, PW026007)